One subsystem of SRR9220233.asm1 (Gibbons-Lab/2021_microbiome_course_data), a genome-scale metabolic model of an organism or community that the file does not name: 17 reactions and 16 genes.
The model file names no subsystems; reactions are grouped by the subsystem or pathway that their identifiers have in BiGG, VMH, KEGG or MetaCyc, so a group may be only a fragment of its pathway.

- 4-(cytidine 5'-diphospho)-2-C-methyl-D-erythritol + ATP -> 2-phospho-4-(cytidine 5'-diphospho)-2-C-methyl-D-erythritol + ADP + H+ in the cytosol. 4-(cytidine 5'-diphospho)-2-C-methyl-D-erythritol kinase, encoded by k141_20_523.
- ATP + Dephospho-CoA -> ADP + Coenzyme A + H+ in the cytosol. Dephospho-CoA kinase, encoded by k141_12_235.
- GTP + 3 H2O -> 2 5 Diamino 6 hydroxy 4 5 phosphoribosylamino pyrimidine + Formate + 2 H+ + Diphosphate in the cytosol. GTP cyclohydrolase II, no gene assigned.
- ATP + GTP -> AMP + Guanosine 3'-diphosphate 5'-triphosphate + H+ in the cytosol. ATP:GTP 3'-diphosphotransferase (EC 2.7.6.5), encoded by k141_17_36 or k141_17_66.
- 4-Amino-5-hydroxymethyl-2-methylpyrimidine + ATP -> 4-Amino-2-methyl-5-phosphomethylpyrimidine + ADP + H+ in the cytosol. Hydroxymethylpyrimidine kinase (ATP), encoded by k141_17_185.
- ATP + H+ + Lipoate -> Lipoyl-AMP + Diphosphate in the cytosol. Lipoate-ATP adenylate transferase, encoded by k141_18_51.
- ATP + Nicotinamide adenine dinucleotide -> ADP + Nicotinamide adenine dinucleotide phosphate + H+ in the cytosol. NAD kinase, encoded by k141_12_498.
- D-4'-Phosphopantothenate + CTP + L-Cysteine -> N-((R)-4-Phosphopantothenoyl)-L-cysteine + CMP + Diphosphate + H+ in the cytosol. Phosphopantothenate-cysteine ligase, encoded by k141_12_10.
- ATP + Pyridoxal -> ADP + Pyridoxal 5'-phosphate + H+ in the cytosol. Pyridoxal kinase, encoded by k141_17_185.
- ATP + Riboflavin C17H20N4O6 -> ADP + FMN C17H19N4O9P + H+ in the cytosol. Riboflavin kinase, encoded by k141_20_135.
- ATP + FMN C17H19N4O9P + H+ -> Flavin adenine dinucleotide oxidized + Diphosphate in the cytosol. FMN adenylyltransferase, encoded by k141_20_135.
- Fe2+ + Staphyloferrin A <-> Iron bound extracellular staphyloferrin A in the extracellular space. Staphyloferrin A Mediated Iron Acquisition, encoded by k141_12_231.
- Fe2+ + Staphyloferrin B <-> Iron bound extracellular staphyloferrin B in the extracellular space. Staphyloferrin B Mediated Iron Acquisition, encoded by k141_12_231.
- Hydrogen peroxide + Reduced thioredoxin -> 2 H2O + Oxidized thioredoxin in the cytosol. Hydrogen peroxide reductase (thioredoxin) (EC 1.11.1.15, 1.11.1.16), encoded by k141_10_31 or k141_12_487 or k141_18_60 or (k141_10_30 and k141_10_31) or (k141_10_31 and k141_18_60).
- GcvH N6-(lipoyl)lysine + Glycine + H+ -> CO2 + S-Aminomethyldihydrolipoylprotein (gcvH) in the cytosol. Glycine-cleavage complex, encoded by k141_18_56.
- S-Aminomethyldihydrolipoylprotein (gcvH) + 5,6,7,8-Tetrahydrofolate -> Dihydrolipolprotein (gcvH) + 5,10-Methylenetetrahydrofolate + Ammonium in the cytosol. Glycine cleavage complex, encoded by k141_18_56.
- Dihydrolipolprotein (gcvH) + Nicotinamide adenine dinucleotide <-> GcvH N6-(lipoyl)lysine + H+ + Nicotinamide adenine dinucleotide - reduced in the cytosol. Glycine-cleavage complex, encoded by k141_12_531 and k141_18_56.

Subsystem: Cofactor and Prosthetic Group Metabolism